Pathway: Nucleotide excision repair - Staphylococcus aureus subsp. aureus ECT-R 2 (MSSA)
KEGG pathway suc03420
Organism: Staphylococcus aureus subsp. aureus ECT-R 2 (MSSA) (Prokaryotes > Bacteria > Bacilli > Staphylococcus)
Genes are placed on KEGG's reference pathway by orthology. The organism may not use every step.
Class: Genetic Information Processing > Replication and repair

Nucleotide excision repair (NER) is a mechanism to recognize and repair bulky DNA damage caused by compounds, environmental carcinogens, and exposure to UV-light. In humans hereditary defects in the NER pathway are linked to at least three diseases: xeroderma pigmentosum (XP), Cockayne syndrome (CS), and trichothiodystrophy (TTD). The repair of damaged DNA involves at least 30 polypeptides within two different sub-pathways of NER known as transcription-coupled repair (TCR-NER) and global genome repair (GGR-NER). TCR refers to the expedited repair of lesions located in the actively transcribed strand of genes by RNA polymerase II (RNAP II). In GGR-NER the first step of damage recognition involves XPC-hHR23B complex together with XPE complex (in prokaryotes, uvrAB complex). The following steps of GGR-NER and TCR-NER are similar.

Genes:
* mfd (ECTR2_443): transcription-repair coupling factor [K03723; EC 5.6.2.4]
* uvrA (ECTR2_709): excinuclease ABC, A subunit [K03701]
* uvrB (ECTR2_708): excinuclease ABC, B subunit [K03702]
* uvrC (ECTR2_1000): excinuclease ABC, C subunit [K03703]
* pcrA (ECTR2_1777): ATP-dependent DNA helicase PcrA [K03657; EC 5.6.2.4]
* polA (ECTR2_1530): DNA polymerase I (POL I) [K02335; EC 2.7.7.7]
* ligA (ECTR2_1776): DNA ligase, NAD-dependent [K01972; EC 6.5.1.2]
